pyrimidine deoxyribonucleotides de novo biosynthesis III in an organism or community that the file does not name
Subsystem of GCA_000297775.1 (dienerlab/2026_strain_course), a genome-scale metabolic model of an organism or community that the file does not name. It holds 51 reactions and 8 genes.

1. ATP phosphohydrolase (protein-secreting) (rxn00062_c0), EC 7.1.2.2
   H2O + ATP => Phosphate + H+ + ADP  (cytosol)
   Genes: JH815514_1_274 or JH815517_1_63

2. NAD+ phosphohydrolase (rxn00076_c0), EC 3.6.1.23, 3.6.1.9
   H2O + NAD => 2 H+ + AMP + Nicotinamide ribonucleotide  (cytosol)
   Genes: JH815517_1_29

3. ATP:2'-deoxy-5-hydroxymethylcytidine-5'-diphosphate phosphotransferase (rxn00107_c0), EC 2.7.4.6
   ATP + 2'-Deoxy-5-hydroxymethylcytidine-5'-diphosphate <=> ADP + 2'-Deoxy-5-hydroxymethylcytidine-5'-triphosphate  (cytosol)
   Genes: JH815513_1_340 or JH815517_1_18

4. ATP:5-hydroxymethyldeoxycytidylate phosphotransferase (rxn00108_c0), EC 2.7.4.12, 2.7.4.13, 2.7.4.9
   ADP + 2'-Deoxy-5-hydroxymethylcytidine-5'-diphosphate <=> H+ + ATP + 5-Hydroxymethyldeoxycytidylate  (cytosol)
   Genes: JH815518_1_161 or JH815519_1_94

5. ATP:UDP phosphotransferase (rxn00117_c0), EC 2.7.4.6
   ATP + UDP <=> ADP + UTP  (cytosol)
   Genes: JH815513_1_340 or JH815517_1_18

6. UTP phosphohydrolase (rxn00120_c0), EC 3.6.1.15
   H2O + UTP => Phosphate + H+ + UDP  (cytosol)

7. Uridine triphosphate pyrophosphohydrolase (rxn00463_c0), EC 3.6.1.23, 3.6.1.9
   H2O + UTP => PPi + 2 H+ + UMP  (cytosol)
   Genes: JH815517_1_29

8. FAD nucleotidohydrolase (rxn00121_c0), EC 3.6.1.23, 3.6.1.9
   H2O + FAD => 2 H+ + AMP + FMN  (cytosol)
   Genes: JH815517_1_29

9. UDP-glucose glucophosphohydrolase (rxn00212_c0), EC 3.6.1.23, 3.6.1.9
   H2O + UDP-glucose => 2 H+ + UMP + Glucose-1-phosphate  (cytosol)
   Genes: JH815517_1_29

10. ATP:GDP phosphotransferase (rxn00237_c0), EC 2.7.4.6
   ATP + GDP <=> ADP + GTP  (cytosol)
   Genes: JH815513_1_340 or JH815517_1_18

11. GTP phosphohydrolase (vesicle-releasing) (rxn00241_c0), EC 3.6.1.15
   H2O + GTP => Phosphate + H+ + GDP  (cytosol)

12. GTP diphosphohydrolase (diphosphate-forming) (rxn00301_c0), EC 3.6.1.23, 3.6.1.9
   H2O + GTP => PPi + 2 H+ + GMP  (cytosol)
   Genes: JH815517_1_29

13. 3'-phosphoadenylyl-sulfate sulfohydrolase (rxn00359_c0), EC 3.6.1.23, 3.6.1.9
   H2O + 3-phosphoadenylylsulfate => 2 H+ + Adenosine 3-5-bisphosphate + Sulfate  (cytosol)
   Genes: JH815517_1_29

14. Thiamin diphosphate phosphohydrolase (rxn00436_c0), EC 3.6.1.15
   H2O + TPP => Phosphate + 2 H+ + Thiamine phosphate  (cytosol)

15. ATP:dTMP phosphotransferase (rxn01513_c0), EC 2.7.4.12, 2.7.4.13, 2.7.4.9
   H+ + ATP + dTMP <=> ADP + dTDP  (cytosol)
   Genes: JH815518_1_161 or JH815519_1_94

16. ATP:dTDP phosphotransferase (rxn01512_c0), EC 2.7.4.6
   ATP + dTDP <=> ADP + TTP  (cytosol)
   Genes: JH815513_1_340 or JH815517_1_18

17. NUCLEOSIDE-TRIPHOSPHATASE-RXN (rxn38189_c0), EC 3.6.1.15
   H2O + TTP => Phosphate + H+ + dTDP  (cytosol)

18. XTP pyrophosphohydrolase (rxn01962_c0), EC 3.6.1.23, 3.6.1.9
   H2O + XTP => PPi + 2 H+ + XMP  (cytosol)
   Genes: JH815517_1_29

19. Deamino-NAD+ nucleotidohydrolase (rxn02154_c0), EC 3.6.1.23, 3.6.1.9
   H2O + Deamido-NAD => 2 H+ + AMP + Nicotinate ribonucleotide  (cytosol)
   Genes: JH815517_1_29

20. Dephospho-CoA nucleotidohydrolase (rxn02176_c0), EC 3.6.1.23, 3.6.1.9
   H2O + Dephospho-CoA => 2 H+ + AMP + Phosphopantetheine  (cytosol)
   Genes: JH815517_1_29

21. Dinucleotide nucleotidohydrolase (rxn05763_c0), EC 3.6.1.23, 3.6.1.9
   H2O + Dinucleotide => 2 Mononucleotide  (cytosol)
   Genes: JH815517_1_29

22. ATP:deoxynucleoside-phosphate phosphotransferase (rxn06630_c0), EC 2.7.4.25, 2.7.4.14, 2.7.4.13
   ATP + Deoxynucleoside phosphate <=> ADP + Deoxynucleoside diphosphate  (cytosol)
   Genes: JH815518_1_161 or JH815519_1_94 or JH815522_1_38

23. nucleoside-triphosphatase (XTP) (rxn09012_c0), EC 3.6.1.15
   H2O + XTP => Phosphate + H+ + XDP  (cytosol)

24. inosine triphosphate pyrophosphatase (rxn11771_c0), EC 3.6.1.23, 3.6.1.9
   H2O + 6-Thioinosine-5'-triphosphate => PPi + H+ + 6-Thioinosine 5'-monophosphate  (cytosol)
   Genes: JH815517_1_29

25. ATP:nucleoside-diphosphate phosphotransferase (rxn00238_c0), EC 2.7.4.6
   ATP + NDP <=> ADP + NTP  (cytosol)
   Genes: JH815513_1_340 or JH815517_1_18

26. NTP phosphohydrolase (rxn01666_c0), EC 3.6.1.15
   H2O + NTP => Phosphate + H+ + NDP  (cytosol)

27. CTP phosphohydrolase (rxn00408_c0), EC 3.6.1.15
   H2O + CTP => Phosphate + H+ + CDP  (cytosol)

28. ATP:CDP phosphotransferase (rxn00409_c0), EC 2.7.4.6
   ATP + CDP <=> ADP + CTP  (cytosol)
   Genes: JH815513_1_340 or JH815517_1_18

29. 2'-Deoxycytidine diphosphate:oxidized-thioredoxin 2'-oxidoreductase (rxn06076_c0), EC 1.17.4.1
   CDP + trdrd => H2O + dCDP + trdox  (cytosol)

30. ATP:dCDP phosphotransferase (rxn01673_c0), EC 2.7.4.6
   ATP + dCDP <=> ADP + dCTP  (cytosol)
   Genes: JH815513_1_340 or JH815517_1_18

31. nucleoside triphosphate phosphohydrolase (rxn10584_c0), EC 3.6.1.15
   H2O + dCTP => Phosphate + H+ + dCDP  (cytosol)

32. 2'-Deoxyribonucleoside diphosphate:oxidized-thioredoxin 2'-oxidoreductase (rxn06641_c0), EC 1.17.4.1
   H2O + trdox + 2'-Deoxyribonucleoside diphosphate <=> trdrd + Ribonucleoside diphosphate  (cytosol)

33. 2'-Deoxyadenosine 5'-diphosphate:oxidized-thioredoxin 2'-oxidoreductase (rxn05231_c0), EC 1.17.4.1
   ADP + trdrd => H2O + dADP + trdox  (cytosol)

34. ATP:dADP phosphotransferase (rxn00839_c0), EC 2.7.4.6
   ATP + dADP <=> ADP + dATP  (cytosol)
   Genes: JH815513_1_340 or JH815517_1_18

35. nucleoside triphosphate phosphohydrolase (rxn10583_c0), EC 3.6.1.15
   H2O + dATP => Phosphate + H+ + dADP  (cytosol)

36. 2'-Deoxyguanosine 5'-diphosphate:oxidized-thioredoxin 2'-oxidoreductase (rxn05233_c0), EC 1.17.4.1
   GDP + trdrd => H2O + dGDP + trdox  (cytosol)

37. ATP:dGDP phosphotransferase (rxn01353_c0), EC 2.7.4.6
   ATP + dGDP <=> ADP + dGTP  (cytosol)
   Genes: JH815513_1_340 or JH815517_1_18

38. 2'-Deoxyguanosine 5'-triphosphate diphosphohydrolase (rxn01351_c0), EC 3.6.1.23, 3.6.1.9
   H2O + dGTP => PPi + 2 H+ + dGMP  (cytosol)
   Genes: JH815517_1_29

39. ATP:(d)GMP phosphotransferase (rxn01509_c0), EC 2.7.4.8
   H+ + ATP + dGMP <=> ADP + dGDP  (cytosol)
   Genes: JH815518_1_161 or JH815519_1_94

40. nucleoside triphosphate phosphohydrolase (rxn09516_c0), EC 3.6.1.15
   H2O + dGTP => Phosphate + H+ + dGDP  (cytosol)

41. 2'-Deoxyuridine 5'-diphosphate:oxidized-thioredoxin 2'-oxidoreductase (rxn06075_c0), EC 1.17.4.1
   UDP + trdrd => H2O + dUDP + trdox  (cytosol)

42. ATP:dUMP phosphotransferase (rxn01517_c0), EC 2.7.4.12, 2.7.4.13, 2.7.4.9
   H+ + ATP + dUMP <=> ADP + dUDP  (cytosol)
   Genes: JH815519_1_94

43. ATP:dUDP phosphotransferase (rxn01678_c0), EC 2.7.4.6
   ATP + dUDP <=> ADP + dUTP  (cytosol)
   Genes: JH815513_1_340 or JH815517_1_18

44. dUTP nucleotidohydrolase (rxn01519_c0), EC 3.6.1.23, 3.6.1.9
   H2O + dUTP => PPi + 2 H+ + dUMP  (cytosol)
   Genes: JH815517_1_29

45. dUTP nucleotidohydrolase (rxn01677_c0), EC 3.6.1.15
   H2O + dUTP => Phosphate + H+ + dUDP  (cytosol)

46. ITP phosphohydrolase (rxn00513_c0), EC 3.6.1.15
   H2O + ITP => Phosphate + H+ + IDP  (cytosol)

47. ATP:IDP phosphotransferase (rxn00515_c0), EC 2.7.4.6
   ATP + IDP <=> ADP + ITP  (cytosol)
   Genes: JH815513_1_340 or JH815517_1_18

48. Inosine 5'-triphosphate pyrophosphohydrolase (rxn00514_c0), EC 3.6.1.23, 3.6.1.9
   H2O + ITP => PPi + 2 H+ + IMP  (cytosol)
   Genes: JH815517_1_29

49. ATP:dIDP phosphotransferase (rxn02517_c0), EC 2.7.4.6
   ATP + dIDP <=> ADP + dITP  (cytosol)
   Genes: JH815513_1_340 or JH815517_1_18

50. 2'-Deoxyinosine-5'-triphosphate pyrophosphohydrolase (rxn02518_c0), EC 3.6.1.23, 3.6.1.9
   H2O + dITP => PPi + 2 H+ + dIMP  (cytosol)
   Genes: JH815517_1_29

51. nucleoside-triphosphatase (dITP) (rxn09011_c0), EC 3.6.1.15
   H2O + dITP => Phosphate + H+ + dIDP  (cytosol)

Genes: JH815514_1_274, JH815517_1_63, JH815517_1_29, JH815513_1_340, JH815517_1_18, JH815518_1_161, JH815519_1_94, JH815522_1_38